Biosynthesis of unsaturated fatty acids in Oscillatoria nigro-viridis PCC 7112
Subsystem of Path2Models BMID000000142470, a genome-scale metabolic model of Oscillatoria nigro-viridis PCC 7112. It holds 8 reactions and 11 genes.
The model assigns no subsystems; reactions are grouped by the KEGG pathway of their KEGG reaction, so a group may be only a fragment of its pathway. Arrows are two-way because the pipeline did not curate directions.

1. R07765 (MNXR1839_i), EC 1.3.1.93
   H(+) + NADH(2-) + (2E)-Octadecenoyl-[acp] ⇌ Octadecanoyl-[acyl-carrier protein] + NAD(+)  (intracellular)
   Genes: Osc7112_5424
   KEGG R07765

2. Acyl-[acyl-carrier-protein],hydrogen-donor:oxygen oxidoreductase (MNXR59480_i), EC 1.14.19.2
   Oleoyl-[acyl-carrier protein] + 2 H2O + an oxidized electron acceptor ⇌ Octadecanoyl-[acyl-carrier protein] + AH2 + dioxygen  (intracellular)
   Genes: Osc7112_1415 or Osc7112_3803 or Osc7112_3804
   KEGG R03370

3. steroyl-CoA,hydrogen-donor:oxygen oxidoreductase (MNXR14994_i), EC 1.14.19.1
   2 H(+) + 2 ferrocytochrome b5 + stearoyl-CoA(4-) + dioxygen ⇌ 2 ferricytochrome b5 + 2 H2O + oleoyl-CoA(4-)  (intracellular)
   Genes: Osc7112_1415 or Osc7112_3803 or Osc7112_3804
   KEGG R02222

4. R07764 (MNXR148_i), EC 4.2.1.134
   H2O + (2E)-Octadecenoyl-[acp] ⇌ 3-Hydroxyoctadecanoyl-[acp]  (intracellular)
   Genes: Osc7112_4404
   KEGG R07764

5. R07763 (MNXR192_i), EC 1.1.1.100
   H(+) + 3-Oxostearoyl-[acp] + NADPH ⇌ 3-Hydroxyoctadecanoyl-[acp] + NADP(+)  (intracellular)
   Genes: Osc7112_0450 or Osc7112_2621 or Osc7112_5014
   KEGG R07763

6. R07759 (MNXR60504_i), EC 1.1.1.-, 1.1.1.211, 1.1.1.330
   H(+) + 3-oxooctadecanoyl-CoA(4-) + NADPH ⇌ 3-hydroxyoctadecanoyl-CoA(4-) + NADP(+)  (intracellular)
   Genes: Osc7112_0450 or Osc7112_2621 or Osc7112_5014
   KEGG R07759

7. R07762 (MNXR36453_i), EC 2.3.1.179, 2.3.1.199, 2.3.1.41
   CO(2) + 3-Oxostearoyl-[acp] + holo-[acyl-carrier protein] ⇌ carboxyacetyl-[acyl-carrier protein] + palmitoyl-[acyl-carrier protein]  (intracellular)
   Genes: Osc7112_1322 or Osc7112_2221
   KEGG R07762

8. Palmitoyl-CoA hydrolase (MNXR1988_i), EC 3.1.2.2, 3.1.2.22
   H2O + palmitoyl-CoA ⇌ H(+) + palmitate + CoA  (intracellular)
   Genes: Osc7112_6076
   KEGG R01274

Genes: Osc7112_5424, Osc7112_4404, Osc7112_1322, Osc7112_2221, Osc7112_0450, Osc7112_2621, Osc7112_5014, Osc7112_1415, Osc7112_3803, Osc7112_3804, Osc7112_6076